Streptomycin biosynthesis in Draconibacterium orientale
Subsystem of KBase model GCF_000626635.1, a genome-scale metabolic model of Draconibacterium orientale. It holds 7 reactions and 19 genes.
The model file names no subsystems; reactions are grouped by the subsystem or pathway that their identifiers have in BiGG, VMH, KEGG or MetaCyc, so a group may be only a fragment of its pathway.

reaction | equation | compartment | EC | gene rule | PMID
rxn01675_c0: dTTP:alpha-D-glucose-1-phosphate thymidylyltransferase | Glucose-1-phosphate + TTP ⇌ PPi + dTDPglucose | cytosol | 2.7.7.24 | FH5T_RS20345 and FH5T_RS15855 | -
rxn01997_c0: dTDPglucose 4,6-hydro-lyase | dTDPglucose → H2O + dTDP-4-oxo-6-deoxy-D-glucose | cytosol | 4.2.1.46 | FH5T_RS02525 and FH5T_RS10090 and FH5T_RS20340 | -
rxn02000_c0: dTDP-4-dehydro-6-deoxy-D-glucose 3,5-epimerase | dTDP-4-oxo-6-deoxy-D-glucose ⇌ dTDP-4-oxo-L-rhamnose | cytosol | 5.1.3.13 | FH5T_RS20355 and FH5T_RS15860 | -
rxn02003_c0: dTDP-6-deoxy-L-mannose:NADP+ 4-oxidoreductase | NADP + dTDP-rhamnose ⇌ NADPH + H+ + dTDP-4-oxo-L-rhamnose | cytosol | 1.1.1.133 | FH5T_RS15865 | -
rxn00883_c0: 1D-myo-Inositol 3-phosphate phosphohydrolase | H2O + Inositol 3-phosphate → Phosphate + L-Inositol | cytosol | 3.1.3.25 | FH5T_RS03035 and FH5T_RS14140 | -
rxn00879_c0: myo-Inositol:NAD+ 2-oxidoreductase | NAD + L-Inositol ⇌ NADH + H+ + 2-Inosose | cytosol | 1.1.1.18 | FH5T_RS18270 and FH5T_RS08990 and FH5T_RS16810 and FH5T_RS08700 and FH5T_RS06110 and FH5T_RS20750 and FH5T_RS02295 | -
rxn00216_c0: ATP:D-glucose 6-phosphotransferase | ATP + D-Glucose ⇌ ADP + H+ + D-glucose-6-phosphate | cytosol | 2.7.1.1, 2.7.1.2 | FH5T_RS06875 or FH5T_RS05330 | -